Cardiolipin Biosynthesis CL(16:0/16:0/22:5(7Z,10Z,13Z,16Z,19Z)/22:6(4Z,7Z,10Z,13Z,16Z,19Z)) (SMP0068493, PW069506)

Organism: Mus musculus
Category: Metabolic

Summary
Cardiolipin (CL) is an important component of the inner mitochondrial membrane where it constitutes about 20% of the total lipid composition. It is essential for the optimal function of numerous enzymes that are involved in mitochondrial energy metabolism (Wikipedia). Cardiolipin biosynthesis occurs mainly in the mitochondria, but there also exists an alternative synthesis route for CDP-diacylglycerol that takes place in the endoplasmic reticulum. This second route may supplement this pathway. All membrane-localized enzymes are coloured dark green in the image. First, dihydroxyacetone phosphate (or glycerone phosphate) from glycolysis is used by the cytosolic enzyme glycerol-3-phosphate dehydrogenase [NAD(+)] to synthesize sn-glycerol 3-phosphate. Second, the mitochondrial outer membrane enzyme glycerol-3-phosphate acyltransferase esterifies an acyl-group to the sn-1 position of sn-glycerol 3-phosphate to form 1-acyl-sn-glycerol 3-phosphate (lysophosphatidic acid or LPA). Third, the enzyme 1-acyl-sn-glycerol-3-phosphate acyltransferase converts LPA into phosphatidic acid (PA or 1,2-diacyl-sn-glycerol 3-phosphate) by esterifying an acyl-group to the sn-2 position of the glycerol backbone. PA is then transferred to the inner mitochondrial membrane to continue cardiolipin synthesis. Fourth, magnesium-dependent phosphatidate cytidylyltransferase catalyzes the conversion of PA into CDP-diacylglycerol. Fifth, CDP-diacylglycerol--glycerol-3-phosphate 3-phosphatidyltransferase synthesizes phosphatidylglycerophosphate (PGP). Sixth, phosphatidylglycerophosphatase and protein-tyrosine phosphatase dephosphorylates PGP to form phosphatidylglycerol (PG). Last, cardiolipin synthase catalyzes the synthesis of cardiolipin by transferring a phosphatidyl group from a second CDP-diacylglycerol to PG. It requires a divalent metal cation cofactor.

Reactions
1. NADH + Dihydroxyacetone phosphate + Hydrogen Ion => NAD + Glycerol 3-phosphate; catalysed by Glycerol-3-phosphate dehydrogenase [NAD(+)], cytoplasmic (Gpd1)
2. Palmityl-CoA + Glycerol 3-phosphate => Coenzyme A + LPA(16:0/0:0); catalysed by Glycerol-3-phosphate acyltransferase 1, mitochondrial (Gpam)
3. Palmityl-CoA + LPA(16:0/0:0) => Coenzyme A + PA(16:0/16:0); catalysed by 1-acyl-sn-glycerol-3-phosphate acyltransferase epsilon (Agpat5)
4. Transport: PA(16:0/16:0) [Mitochondrial Outer Membrane] => PA(16:0/16:0) [Mitochondrial Inner Membrane]
5. Cytidine triphosphate + PA(16:0/16:0) => Pyrophosphate + CDP-DG(16:0/16:0); catalysed by Phosphatidate cytidylyltransferase 2 (Cds2); EC 2.7.7.41
6. Glycerol 3-phosphate + CDP-DG(16:0/16:0) => Cytidine monophosphate + PGP(16:0/16:0); catalysed by CDP-diacylglycerol--glycerol-3-phosphate 3-phosphatidyltransferase, mitochondrial (Pgs1); EC 2.7.8.5
7. Water + PGP(16:0/16:0) => PG(16:0/16:0) + Phosphate; catalysed by Phosphatidylglycerophosphatase and protein-tyrosine phosphatase 1 (Ptpmt1)
8. PG(16:0/16:0) + CDP-DG(22:5(7Z,10Z,13Z,16Z,19Z)/22:6(4Z,7Z,10Z,13Z,16Z,19Z)) => Cytidine monophosphate + CL(16:0/16:0/22:5(7Z,10Z,13Z,16Z,19Z)/22:6(4Z,7Z,10Z,13Z,16Z,19Z)); catalysed by Cardiolipin synthase (CMP-forming) (Crls1)

Linked pathways
Glycolysis via Dihydroxyacetone phosphate

Proteins
Glycerol-3-phosphate acyltransferase 1, mitochondrial (Gpam, Q61586); Phosphatidylglycerophosphatase and protein-tyrosine phosphatase 1 (Ptpmt1, Q66GT5); CDP-diacylglycerol--glycerol-3-phosphate 3-phosphatidyltransferase, mitochondrial (Pgs1, Q8BHF7); Phosphatidate cytidylyltransferase 2 (Cds2, Q99L43); 1-acyl-sn-glycerol-3-phosphate acyltransferase epsilon (Agpat5, Q9D1E8); Cardiolipin synthase (CMP-forming) (Crls1, Q80ZM8); Glycerol-3-phosphate dehydrogenase [NAD(+)], cytoplasmic (Gpd1, P13707)

Metabolites
CDP-DG(16:0/16:0); CDP-DG(22:5(7Z,10Z,13Z,16Z,19Z)/22:6(4Z,7Z,10Z,13Z,16Z,19Z)); CL(16:0/16:0/22:5(7Z,10Z,13Z,16Z,19Z)/22:6(4Z,7Z,10Z,13Z,16Z,19Z)); Coenzyme A; Cytidine monophosphate; Cytidine triphosphate; Dihydroxyacetone phosphate; Glycerol 3-phosphate; Hydrogen Ion; LPA(16:0/0:0); NAD; NADH; PA(16:0/16:0); PG(16:0/16:0); PGP(16:0/16:0); Palmityl-CoA; Phosphate; Pyrophosphate; Water